Reactions with no subsystem in Levilactobacillus brevis (part 1 of 3)
Subsystem of Lactobacillus brevis strain ZG1 (Tjmoutinho/Lactobacillus), a genome-scale metabolic model of Levilactobacillus brevis. It holds 340 reactions and 215 genes.

1. N-Acyl-L-aspartate amidohydrolase, EC 3.5.1.15
   H2O + N-Acyl-L-aspartate <-> L-Aspartate + Carboxylic acid  (cytosol)
   Genes: 1580_._170_._peg_._1613

2. aminopeptidase, EC 3.4.13.18
   H2O + gly-asp-L <-> Glycine + L-Aspartate  (cytosol)
   Genes: (1580_._170_._peg_._127 or 1580_._170_._peg_._43) or 1580_._170_._peg_._1493

3. Gly-Phe aminopeptidase, EC 3.4.11.2
   H2O + Gly-Phe <-> Glycine + L-Phenylalanine  (cytosol)
   Genes: (1580_._170_._peg_._127 or 1580_._170_._peg_._43) or 1580_._170_._peg_._1493

4. aminopeptidase, EC 3.4.13.18
   H2O + L-alanylglycine <-> Glycine + L-Alanine  (cytosol)
   Genes: (1580_._170_._peg_._127 or 1580_._170_._peg_._43) or 1580_._170_._peg_._1493

5. Gly-Try aminopeptidase, EC 3.4.11.2
   H2O + Gly-Tyr <-> Glycine + L-Tyrosine  (cytosol)
   Genes: (1580_._170_._peg_._127 or 1580_._170_._peg_._43) or 1580_._170_._peg_._1493

6. aminopeptidase, EC 3.4.13.18
   H2O + Gly-Gln <-> Glycine + L-Glutamine  (cytosol)
   Genes: (1580_._170_._peg_._127 or 1580_._170_._peg_._43) or 1580_._170_._peg_._1493

7. Gly-Cys aminopeptidase, EC 3.4.11.2
   H2O + Gly-Cys <-> Glycine + L-Cysteine  (cytosol)
   Genes: (1580_._170_._peg_._127 or 1580_._170_._peg_._43) or 1580_._170_._peg_._1493

8. methionyl aminopeptidase
   H2O + gly-glu-L <-> L-Glutamate + Glycine  (cytosol)
   Genes: (1580_._170_._peg_._127 or 1580_._170_._peg_._43) or 1580_._170_._peg_._1493

9. 10-Formyltetrahydrofolate:L-glutamate ligase (ADP-forming), EC 6.3.2.12, 6.3.2.17
   ATP + L-Glutamate + 10-Formyltetrahydrofolate -> ADP + Phosphate + H+ + 10-Formyl-THF-L-glutamate  (cytosol)
   Genes: 1580_._170_._peg_._1153 and 1580_._170_._peg_._1153

10. methionyl aminopeptidase
   H2O + ala-L-glu-L <-> L-Glutamate + L-Alanine  (cytosol)
   Genes: (1580_._170_._peg_._127 or 1580_._170_._peg_._43) or 1580_._170_._peg_._1493

11. 4-Hydroxy-L-glutamate:2-oxoglutarate aminotransferase, EC 2.6.1.23
   2-Oxoglutarate + 4-Hydroxy-L-glutamate <-> L-Glutamate + 4-Hydroxy-2-oxoglutarate  (cytosol)
   Genes: 1580_._170_._peg_._146 or 1580_._170_._peg_._1782

12. ATP:L-glutamate 1-phosphotransferase, EC 2.7.2.13
   ATP + L-Glutamate + H+ <-> ADP + L-Glutamyl 1-phosphate  (cytosol)
   Genes: 1580_._170_._peg_._1273

13. GramPositiveBiomass auto biomass
   41.2914 ATP + 0.00793966 NAD + 0.00793966 NADP + 0.00793966 CoA + 0.00793966 FAD + 0.00793966 Pyridoxal phosphate + 0.00793966 S-Adenosyl-L-methionine + 0.261005 L-Glutamate + 0.00793966 Heme + 0.00793966 Mn2+ + 0.409331 Glycine + 0.00793966 Zn2+ + 0.267561 L-Alanine + 0.0424026 GTP + 0.323695 L-Lysine + 0.148326 L-Aspartate + 0.00793966 GSH + 0.00793966 Sulfate + 0.193398 L-Arginine + 0.0261242 CTP + 0.261005 L-Glutamine + 0.216753 L-Serine + 0.00793966 TPP + 0.00793966 Cu2+ + 0.113498 L-Methionine + 0.0282247 UTP + 0.00793966 Ca2+ + 0.0544956 L-Tryptophan + 0.176189 L-Phenylalanine + 41.257 H+ + 0.11104 L-Tyrosine + 0.056954 L-Cysteine + 0.00793966 Tetrahydrofolate + 0.00793966 Cl- + 0.34746 L-Leucine + 0.0144826 dATP + 0.00793966 Putrescine + 0.0819482 L-Histidine + 0.161028 L-Proline + 0.148326 L-Asparagine + 0.00793966 Co2+ + 0.307716 L-Valine + 0.186842 L-Threonine + 0.00793966 Calomide + 0.00793966 10-Formyltetrahydrofolate + 0.00793966 K+ + 0.00793966 Riboflavin + 0.0123918 dGTP + 0.00793966 Mg + 0.00793966 Spermidine + 0.270429 L-Isoleucine + 0.00793966 5-Methyltetrahydrofolate + 0.0123918 dCTP + 0.0144826 TTP + 0.00793966 Siroheme + 0.00180606 Bactoprenyl diphosphate + 0.00793966 Fe2+ + 0.00793966 fe3 + 0.00180606 tcam + 0.00793966 ACP + 0.00793966 2-Demethylmenaquinone 8 + 0.00793966 Menaquinone 8 + 0.00858713 phosphatidylethanolamine dioctadecanoyl + 0.00858713 Phosphatidylglycerol dioctadecanoyl + 0.00793966 Ubiquinone-8 + 0.00180606 Peptidoglycan polymer (n subunits) + 0.00180606 glycerol teichoic acid (n=45), linked, unsubstituted + 0.00180606 glycerol teichoic acid (n=45), linked, D-ala substituted + 0.00180606 glycerol teichoic acid (n=45), linked, glucose substituted + 0.00858713 Diisoheptadecanoylphosphatidylethanolamine + 0.00858713 Dianteisoheptadecanoylphosphatidylethanolamine + 0.00858713 Diisoheptadecanoylphosphatidylglycerol + 0.00858713 Dianteisoheptadecanoylphosphatidylglycerol + 0.00180606 Stearoyllipoteichoic acid (n=24), linked, unsubstituted + 0.00180606 Isoheptadecanoyllipoteichoic acid (n=24), linked, unsubstituted + 0.00180606 Anteisoheptadecanoyllipoteichoic acid (n=24), linked, unsubstituted + 0.00180606 Stearoyllipoteichoic acid (n=24), linked, glucose substituted + 0.00180606 Isoheptadecanoyllipoteichoic acid (n=24), linked, glucose substituted + 0.00180606 Anteisoheptadecanoyllipoteichoic acid (n=24), linked, glucose substituted + 0.00180606 Stearoyllipoteichoic acid (n=24), linked, N-acetyl-D-glucosamine + 0.00180606 Isoheptadecanoyllipoteichoic acid (n=24), linked, N-acetyl-D-glucosamine + 0.00180606 Anteisoheptadecanoyllipoteichoic acid (n=24), linked, N-acetyl-D-glucosamine + 0.00180606 Stearoyllipoteichoic acid (n=24), linked, D-alanine substituted + 0.00180606 Isoheptadecanoyllipoteichoic acid (n=24), linked, D-alanine substituted + 0.00180606 Anteisoheptadecanoyllipoteichoic acid (n=24), linked, D-alanine substituted + 0.00858713 Stearoylcardiolipin (B. subtilis) + 0.00858713 Isoheptadecanoylcardiolipin (B. subtilis) + 0.00858713 Anteisoheptadecanoylcardiolipin (B. subtilis) + Protein biosynthesis + DNA replication + RNA transcription -> 45.354 H2O + 41.257 ADP + 41.2491 Phosphate + 0.184895 PPi + 0.00793966 Dimethylbenzimidazole + 0.00793966 Cobinamide + Biomass + 0.00793966 apo-ACP + 0.00722423 Peptidoglycan polymer (n-1 subunits)  (cytosol)

14. Teichoic acid (glucose substituted) export, EC 3.6.3.40
   Prenol-45n teichoic acid-glucose substituted + Peptidoglycan polymer (n-1 subunits) <-> H+ + Undecaprenylphosphate + glycerol teichoic acid (n=45), linked, glucose substituted  (cytosol)
   Genes: 1580_._170_._peg_._1241 and 1580_._170_._peg_._1900

15. Teichoic acid (unsubstituted) export, EC 3.6.3.40
   Prenol-45n teichoic acid + Peptidoglycan polymer (n-1 subunits) <-> H+ + Undecaprenylphosphate + glycerol teichoic acid (n=45), linked, unsubstituted  (cytosol)
   Genes: 1580_._170_._peg_._1241 and 1580_._170_._peg_._1900

16. Teichoic acid (D-alanine substituted) export, EC 3.6.3.40
   Prenol-45n teichoic acid-alanine substituted + Peptidoglycan polymer (n-1 subunits) <-> H+ + Undecaprenylphosphate + glycerol teichoic acid (n=45), linked, D-ala substituted  (cytosol)
   Genes: 1580_._170_._peg_._1241 and 1580_._170_._peg_._1900

17. Peptidoglycan subunit synthesis
   Undecaprenyl-diphospho-N-acetylmuramoyl--N-acetylglucosamine-L-ala-D-glu-meso-2-6-diaminopimeloyl-D-ala-D-ala + Peptidoglycan polymer (n-1 subunits) <-> Bactoprenyl diphosphate + Peptidoglycan polymer (n subunits)  (cytosol)
   Genes: 1580_._170_._peg_._1786 or 1580_._170_._peg_._872

18. methionyl aminopeptidase
   H2O + ala-L-Thr-L <-> L-Alanine + L-Threonine  (cytosol)
   Genes: (1580_._170_._peg_._127 or 1580_._170_._peg_._43) or 1580_._170_._peg_._1493

19. aminopeptidase, EC 3.4.13.18
   H2O + Ala-Gln <-> L-Alanine + L-Glutamine  (cytosol)
   Genes: (1580_._170_._peg_._127 or 1580_._170_._peg_._43) or 1580_._170_._peg_._1493

20. aminopeptidase, EC 3.4.13.18
   H2O + ala-L-asp-L <-> L-Alanine + L-Aspartate  (cytosol)
   Genes: (1580_._170_._peg_._127 or 1580_._170_._peg_._43) or 1580_._170_._peg_._1493

21. aminopeptidase, EC 3.4.13.18
   H2O + Ala-His <-> L-Alanine + L-Histidine  (cytosol)
   Genes: (1580_._170_._peg_._127 or 1580_._170_._peg_._43) or 1580_._170_._peg_._1493

22. methionyl aminopeptidase
   H2O + H+ + met-L-ala-L <-> L-Alanine + L-Methionine  (cytosol)
   Genes: (1580_._170_._peg_._127 or 1580_._170_._peg_._43) or 1580_._170_._peg_._1493

23. aminopeptidase, EC 3.4.13.18
   H2O + Gly-Met <-> Glycine + L-Methionine  (cytosol)
   Genes: (1580_._170_._peg_._127 or 1580_._170_._peg_._43) or 1580_._170_._peg_._1493

24. Gly-Leu aminopeptidase, EC 3.4.11.2
   H2O + Gly-Leu <-> Glycine + L-Leucine  (cytosol)
   Genes: (1580_._170_._peg_._127 or 1580_._170_._peg_._43) or 1580_._170_._peg_._1493

25. Glycodeoxycholate amidohydrolase, EC 3.5.1.24
   H2O + Glycodeoxycholate <-> Glycine + Deoxycholate  (cytosol)
   Genes: 1580_._170_._peg_._1008 or 1580_._170_._peg_._1744 or 1580_._170_._peg_._1907

26. methionyl aminopeptidase
   H2O + gly-asn-L <-> Glycine + L-Asparagine  (cytosol)
   Genes: (1580_._170_._peg_._127 or 1580_._170_._peg_._43) or 1580_._170_._peg_._1493

27. Taurodeoxycholate amidohydrolase, EC 3.5.1.24
   H2O + Taurodeoxycholate <-> Taurine + Deoxycholate  (cytosol)
   Genes: 1580_._170_._peg_._1008 or 1580_._170_._peg_._1744 or 1580_._170_._peg_._1907

28. thiazole phosphate synthesis
   ATP + L-Tyrosine + L-Cysteine + 1-deoxy-D-xylulose5-phosphate -> H2O + CO2 + PPi + AMP + L-Alanine + 2 H+ + 4-Methyl-5--2-phosphoethyl-thiazole + 4-Hydroxy-benzylalcohol  (cytosol)
   Genes: 1580_._170_._peg_._2037

29. O-Acylcarnitine acylhydrolase, EC 3.1.1.28
   H2O + O-Acylcarnitine <-> Carboxylic acid + H+ + Carnitine  (cytosol)
   Genes: 1580_._170_._peg_._1

30. Acyl-CoA hydrolase, EC 3.1.2.18, 3.1.2.19, 3.1.2.20
   H2O + Acyl-CoA <-> CoA + Carboxylic acid + 2 H+  (cytosol)
   Genes: 1580_._170_._peg_._2142

31. rxn07056, EC 3.5.1.1, 3.5.1.12, 3.5.1.19
   H2O + Amide <-> NH3 + Carboxylic acid  (cytosol)
   Genes: 1580_._170_._peg_._255 or 1580_._170_._peg_._486 or 1580_._170_._peg_._82

32. FACOAL160(ISO), EC 6.2.1.3
   ATP + CoA + fa6 -> PPi + AMP + fa6coa  (cytosol)
   Genes: 1580_._170_._peg_._266

33. 14-methyl-pentadecanoyl-ACP:[acyl-carrier-protein] transferase, EC 2.3.1.0
   CoA + 2 H+ + 14-methyl-pentadecanoyl-ACP <-> fa6coa + ACP  (cytosol)
   Genes: 1580_._170_._peg_._1443

34. [Acyl-carrier-protein] acetyltransferase
   CoA + Myristoyl-ACP <-> Myristoyl-CoA + ACP  (cytosol)
   Genes: 1580_._170_._peg_._1443

35. stearyl-ACP:[acyl-carrier-protein] transferase, EC 2.3.1.3
   CoA + H+ + Octodecanoyl-ACP <-> strcoa + ACP  (cytosol)
   Genes: 1580_._170_._peg_._1443

36. 13-methyl-tetra-decanoyl-ACP:[acyl-carrier-protein] transferase, EC 2.3.1.0
   CoA + 2 H+ + 13-methyl-tetra-decanoyl-ACP <-> fa3coa + ACP  (cytosol)
   Genes: 1580_._170_._peg_._1443

37. 2-methylbutanoyl-CoA:[acyl-carrier-protein] transferase, EC 2.3.1.0
   2-Methylbutyryl-CoA + ACP <-> CoA + H+ + 2-methylbutyryl-ACP  (cytosol)
   Genes: 1580_._170_._peg_._1443

38. 4-methyl-3-oxo-hexanoyl-ACP:malonyl-[acyl-carrier-protein] C-acyltransferase (decarboxylating), EC 2.3.1.0
   Malonyl-acyl-carrierprotein- + 2-methylbutyryl-ACP -> CO2 + ACP + 4-methyl-3-oxo-hexanoyl-ACP  (cytosol)
   Genes: 1580_._170_._peg_._1441 and 1580_._170_._peg_._1445

39. 2-methylpropionyl-CoA:[acyl-carrier-protein] transferase, EC 2.3.1.0
   Isobutyryl-CoA + ACP <-> CoA + H+ + isobutyryl-ACP  (cytosol)
   Genes: 1580_._170_._peg_._1443

40. 2-methylpropionyl-ACP:malonyl-[acyl-carrier-protein] C-acyltransferase (decarboxylating), EC 2.3.1.0
   Malonyl-acyl-carrierprotein- + isobutyryl-ACP -> CO2 + ACP + 4-methyl-3-oxo-pentanoyl-ACP  (cytosol)
   Genes: 1580_._170_._peg_._1441 and 1580_._170_._peg_._1445

41. 14-methyl-hexa-decanoyl-ACP:[acyl-carrier-protein] transferase, EC 2.3.1.0
   CoA + 2 H+ + 14-methyl-hexa-decanoyl-ACP <-> fa12coa + ACP  (cytosol)
   Genes: 1580_._170_._peg_._1443

42. anteisoheptadecanoyl-1-acylglycerol-3-phosphate O-acyltransferase, EC 2.3.1.51
   fa12coa + 1-anteisoheptadecanoyl-sn-glycerol 3-phosphate -> CoA + H+ + 1,2-dianteisoheptadecanoyl-sn-glycerol 3-phosphate  (cytosol)

43. anteisoheptadecanoyl-Diacylglycerol kinase, EC 2.7.1.107
   ATP + 1,2-Dianteisoheptadecanoyl-sn-glycerol <-> ADP + 1,2-dianteisoheptadecanoyl-sn-glycerol 3-phosphate  (cytosol)
   Genes: 1580_._170_._peg_._1890

44. anteisoheptadecanoyl-phosphatidate cytidylyltransferase, EC 2.7.7.41
   CTP + 1,2-dianteisoheptadecanoyl-sn-glycerol 3-phosphate <-> PPi + H+ + CDP-1,2-dianteisoheptadecanoylglycerol  (cytosol)
   Genes: 1580_._170_._peg_._1943

45. anteisoheptadecanoyl-CDPdiacylglycerol:sn-glycerol-3-phosphate 3-phosphatidyltransferase, EC 2.7.8.5
   Glycerol-3-phosphate + CDP-1,2-dianteisoheptadecanoylglycerol <-> CMP + Dianteisoheptadecanoylphosphatidylglycerophosphate  (cytosol)
   Genes: 1580_._170_._peg_._1140

46. anteisoheptadecanoyl-Phosphatidylglycerophosphate phosphohydrolase, EC 3.1.3.27
   H2O + Dianteisoheptadecanoylphosphatidylglycerophosphate -> Phosphate + H+ + Dianteisoheptadecanoylphosphatidylglycerol  (cytosol)

47. anteisoheptadecanoyl-cardiolipin synthase
   2 Dianteisoheptadecanoylphosphatidylglycerol -> Glycerol + Anteisoheptadecanoylcardiolipin (B. subtilis)  (cytosol)

48. Glycerophosphodiester phosphodiesterase (Glycerophosphoglycerol), EC 3.1.4.46
   H2O + Glycerophosphoglycerol <-> H+ + Glycerol-3-phosphate + Glycerol  (cytosol)
   Genes: 1580_._170_._peg_._1168 or 1580_._170_._peg_._1504 or 1580_._170_._peg_._2234

49. isopentadecanoyl-CDPdiacylglycerol:sn-glycerol-3-phosphate 3-phosphatidyltransferase, EC 2.7.8.5
   Glycerol-3-phosphate + CDP-1,2-diisopentadecanoylglycerol <-> CMP + Diisopentadecanoylphosphatidylglycerophosphate  (cytosol)
   Genes: 1580_._170_._peg_._1140

50. Lysophospholipase L2 (2-acylglycerophosphotidate, n-C12:0), EC 3.1.1.5
   H2O + 2-dodecanoyl-sn-glycerol 3-phosphate <-> 2 H+ + Glycerol-3-phosphate + ddca  (cytosol)
   Genes: 1580_._170_._peg_._431

51. Lysophospholipase L1 (2-acylglycerophosphotidate, n-C12:0) (periplasm), EC 3.1.1.5
   H2O + 1-dodecanoyl-sn-glycerol 3-phosphate <-> H+ + Glycerol-3-phosphate + ddca  (cytosol)
   Genes: 1580_._170_._peg_._431

52. Lysophospholipase L2 (2-acylglycerophosphotidate, n-C18:1), EC 3.1.1.5
   H2O + 2-octadec-11-enoyl-sn-glycerol 3-phosphate <-> 2 H+ + Glycerol-3-phosphate + octadecenoate  (cytosol)
   Genes: 1580_._170_._peg_._431

53. Lysophospholipase L1 (2-acylglycerophosphotidate, n-C18:1) (periplasm), EC 3.1.1.5
   H2O + 1-octadec-11-enoyl-sn-glycerol 3-phosphate <-> 2 H+ + Glycerol-3-phosphate + octadecenoate  (cytosol)
   Genes: 1580_._170_._peg_._431

54. anteisopentadecanoyl-CDPdiacylglycerol:sn-glycerol-3-phosphate 3-phosphatidyltransferase, EC 2.7.8.5
   Glycerol-3-phosphate + CDP-1,2-dianteisopentadecanoylglycerol <-> CMP + Dianteisopentadecanoylphosphatidylglycerophosphate  (cytosol)
   Genes: 1580_._170_._peg_._1140

55. Lysophospholipase L1 (2-acylglycerophosphotidate, n-C16:0) (periplasm), EC 3.1.1.5
   H2O + 1-hexadecanoyl-sn-glycerol 3-phosphate <-> 2 H+ + Glycerol-3-phosphate + Palmitate  (cytosol)
   Genes: 1580_._170_._peg_._431

56. Phosphatidylglycerol synthase (n-C16:0), EC 2.7.8.5
   Glycerol-3-phosphate + CDP-1,2-dihexadecanoylglycerol <-> CMP + Phosphatidylglycerophosphate dihexadecanoyl  (cytosol)
   Genes: 1580_._170_._peg_._1140

57. Phosphatidylglycerol synthase (n-C18:1), EC 2.7.8.5
   Glycerol-3-phosphate + CDP-1,2-dioctadec-11-enoylglycerol <-> CMP + Phosphatidylglycerophosphate dioctadec-11-enoyl  (cytosol)
   Genes: 1580_._170_._peg_._1140

58. Lysophospholipase L2 (2-acylglycerophosphotidate, n-C18:0), EC 3.1.1.5
   H2O + 2-octadecanoyl-sn-glycerol 3-phosphate <-> 2 H+ + Glycerol-3-phosphate + ocdca  (cytosol)
   Genes: 1580_._170_._peg_._431

59. Lysophospholipase L1 (2-acylglycerophosphotidate, n-C18:0) (periplasm), EC 3.1.1.5
   H2O + 1-octadecanoyl-sn-glycerol 3-phosphate <-> H+ + Glycerol-3-phosphate + ocdca  (cytosol)
   Genes: 1580_._170_._peg_._431

60. isohexadecanoyl-CDPdiacylglycerol:sn-glycerol-3-phosphate 3-phosphatidyltransferase, EC 2.7.8.5
   Glycerol-3-phosphate + CDP-1,2-diisohexadecanoylglycerol <-> CMP + Diisohexadecanoylphosphatidylglycerophosphate  (cytosol)
   Genes: 1580_._170_._peg_._1140

61. Lysophospholipase L2 (2-acylglycerophosphotidate, n-C16:1), EC 3.1.1.5
   H2O + 2-hexadec-9-enoyl-sn-glycerol 3-phosphate <-> 2 H+ + Glycerol-3-phosphate + hexadecenoate  (cytosol)
   Genes: 1580_._170_._peg_._431

62. Phosphatidylglycerol synthase (n-C18:0), EC 2.7.8.5
   Glycerol-3-phosphate + CDP-1,2-dioctadecanoylglycerol <-> CMP + Phosphatidylglycerophosphate dioctadecanoyl  (cytosol)
   Genes: 1580_._170_._peg_._1140

63. Lysophospholipase L2 (2-acylglycerophosphotidate, n-C16:0), EC 3.1.1.5
   H2O + 2-hexadecanoyl-sn-glycerol 3-phosphate <-> 2 H+ + Glycerol-3-phosphate + Palmitate  (cytosol)
   Genes: 1580_._170_._peg_._431

64. Phosphatidylglycerol synthase (n-C14:1), EC 2.7.8.5
   Glycerol-3-phosphate + CDP-1,2-ditetradec-7-enoylglycerol <-> CMP + Phosphatidylglycerophosphate ditetradec-7-enoyl  (cytosol)
   Genes: 1580_._170_._peg_._1140

65. Lysophospholipase L2 (2-acylglycerophosphotidate, n-C14:0), EC 3.1.1.5
   H2O + 2-tetradecanoyl-sn-glycerol 3-phosphate <-> 2 H+ + Glycerol-3-phosphate + Myristic acid  (cytosol)
   Genes: 1580_._170_._peg_._431

66. Phosphatidylglycerol synthase (n-C14:0), EC 2.7.8.5
   Glycerol-3-phosphate + CDP-1,2-ditetradecanoylglycerol <-> CMP + Phosphatidylglycerophosphate ditetradecanoyl  (cytosol)
   Genes: 1580_._170_._peg_._1140

67. isoheptadecanoyl-CDPdiacylglycerol:sn-glycerol-3-phosphate 3-phosphatidyltransferase, EC 2.7.8.5
   Glycerol-3-phosphate + CDP-1,2-diisoheptadecanoylglycerol <-> CMP + Diisoheptadecanoylphosphatidylglycerophosphate  (cytosol)
   Genes: 1580_._170_._peg_._1140

68. isoheptadecanoyl-Phosphatidylglycerophosphate phosphohydrolase, EC 3.1.3.27
   H2O + Diisoheptadecanoylphosphatidylglycerophosphate -> Phosphate + H+ + Diisoheptadecanoylphosphatidylglycerol  (cytosol)

69. isoheptadecanoyl-cardiolipin synthase
   2 Diisoheptadecanoylphosphatidylglycerol -> Glycerol + Isoheptadecanoylcardiolipin (B. subtilis)  (cytosol)

70. Lysophospholipase L1 (2-acylglycerophosphotidate, n-C16:1) (periplasm), EC 3.1.1.5
   H2O + 1-hexadec-9-enoyl-sn-glycerol 3-phosphate <-> 2 H+ + Glycerol-3-phosphate + hexadecenoate  (cytosol)
   Genes: 1580_._170_._peg_._431

71. isotetradecanoyl-CDPdiacylglycerol:sn-glycerol-3-phosphate 3-phosphatidyltransferase, EC 2.7.8.5
   Glycerol-3-phosphate + CDP-1,2-diisotetradecanoylglycerol <-> CMP + Diisotetradecanoylphosphatidylglycerophosphate  (cytosol)
   Genes: 1580_._170_._peg_._1140

72. Lysophospholipase L1 (2-acylglycerophosphotidate, n-C14:0) (periplasm), EC 3.1.1.5
   H2O + 1-tetradecanoyl-sn-glycerol 3-phosphate <-> H+ + Glycerol-3-phosphate + Myristic acid  (cytosol)
   Genes: 1580_._170_._peg_._431

73. Phosphatidylglycerol synthase (n-C12:0), EC 2.7.8.5
   Glycerol-3-phosphate + CDP-1,2-didodecanoylglycerol <-> CMP + Phosphatidylglycerophosphate didodecanoyl  (cytosol)
   Genes: 1580_._170_._peg_._1140

74. Phosphatidylglycerol synthase (n-C16:1), EC 2.7.8.5
   Glycerol-3-phosphate + CDP-1,2-dihexadec-9-enoylglycerol <-> CMP + Phosphatidylglycerophosphate dihexadec-9-enoyl  (cytosol)
   Genes: 1580_._170_._peg_._1140

75. anteisoheptadecanoyl-glycerol-3-phosphate O-acyltransferase, EC 2.3.1.15
   Glycerol-3-phosphate + fa12coa -> CoA + 1-anteisoheptadecanoyl-sn-glycerol 3-phosphate  (cytosol)

76. isoheptadecanoyl-glycerol-3-phosphate O-acyltransferase, EC 2.3.1.15
   Glycerol-3-phosphate + fa11coa -> CoA + 1-isoheptadecanoyl-sn-glycerol 3-phosphate  (cytosol)

77. isoheptadecanoyl-1-acylglycerol-3-phosphate O-acyltransferase, EC 2.3.1.51
   fa11coa + 1-isoheptadecanoyl-sn-glycerol 3-phosphate -> CoA + H+ + 1,2-diisoheptadecanoyl-sn-glycerol 3-phosphate  (cytosol)

78. isoheptadecanoyl-Diacylglycerol kinase, EC 2.7.1.107
   ATP + 1,2-Diisoheptadecanoyl-sn-glycerol <-> ADP + 1,2-diisoheptadecanoyl-sn-glycerol 3-phosphate  (cytosol)
   Genes: 1580_._170_._peg_._1890

79. isoheptadecanoyl-phosphatidate cytidylyltransferase, EC 2.7.7.41
   CTP + 1,2-diisoheptadecanoyl-sn-glycerol 3-phosphate <-> PPi + H+ + CDP-1,2-diisoheptadecanoylglycerol  (cytosol)
   Genes: 1580_._170_._peg_._1943

80. isoheptadecanoyl-CDPdiacylglycerol-serine O-phosphatidyltransferase, EC 2.7.8.8
   L-Serine + CDP-1,2-diisoheptadecanoylglycerol -> CMP + 2 H+ + Diisoheptadecanoylphosphatidylserine  (cytosol)

81. isoheptadecanoyl-phosphatidylserine decarboxylase, EC 4.1.1.65
   2 H+ + Diisoheptadecanoylphosphatidylserine -> CO2 + Diisoheptadecanoylphosphatidylethanolamine  (cytosol)

82. Lysophospholipase L2 (2-acylglycerophosphoethanolamine, n-C14:0), EC 3.1.1.5
   H2O + 2-Acyl-sn-glycero-3-phosphoethanolamine tetradecanoyl <-> H+ + Glycerophosphoethanolamine + Myristic acid  (cytosol)
   Genes: 1580_._170_._peg_._431

83. Lysophospholipase L1 (2-acylglycerophosphoethanolamine, n-C16:1) (periplasm), EC 3.1.1.5
   H2O + 1-Acyl-sn-glycero-3-phosphoethanolamine hexadec-9-enoyl <-> H+ + Glycerophosphoethanolamine + hexadecenoate  (cytosol)
   Genes: 1580_._170_._peg_._431

84. Lysophospholipase L2 (2-acylglycerophosphoethanolamine, n-C12:0), EC 3.1.1.5
   H2O + 2-Acyl-sn-glycero-3-phosphoethanolamine dodecanoyl <-> H+ + Glycerophosphoethanolamine + ddca  (cytosol)
   Genes: 1580_._170_._peg_._431

85. Lysophospholipase L1 (2-acylglycerophosphoethanolamine, n-C18:1) (periplasm), EC 3.1.1.5
   H2O + L-2-Lysophosphatidylethanolamine <-> H+ + Glycerophosphoethanolamine + octadecenoate  (cytosol)
   Genes: 1580_._170_._peg_._431

86. Lysophospholipase L2 (2-acylglycerophosphoethanolamine, n-C16:0), EC 3.1.1.5
   H2O + 2-Acyl-sn-glycero-3-phosphoethanolamine (n-C16:0) <-> H+ + Palmitate + Glycerophosphoethanolamine  (cytosol)
   Genes: 1580_._170_._peg_._431

87. Lysophospholipase L1 (2-acylglycerophosphoglycerol, n-C16:0) (periplasm), EC 3.1.1.5
   H2O + 1-Acyl-sn-glycero-3-phosphoglycerol hexadecanoyl <-> H+ + Palmitate + Glycerophosphoglycerol  (cytosol)
   Genes: 1580_._170_._peg_._431

88. Lysophospholipase L2 (2-acylglycerophosphoglycerol, n-C16:0), EC 3.1.1.5
   H2O + 2-Acyl-sn-glycero-3-phosphoglycerol hexadecanoyl <-> H+ + Palmitate + Glycerophosphoglycerol  (cytosol)
   Genes: 1580_._170_._peg_._431

89. Lysophospholipase L1 (2-acylglycerophosphoethanolamine, n-C16:0) (periplasm), EC 3.1.1.5
   H2O + 1-Acyl-sn-glycero-3-phosphoethanolamine hexadecanoyl <-> H+ + Palmitate + Glycerophosphoethanolamine  (cytosol)
   Genes: 1580_._170_._peg_._431

90. b-ketoacyl synthetase (palmitate, n-C16:0)
   6 H2O + 14 NADP + 8 CoA + 7 CO2 + Palmitate -> 14 NADPH + Acetyl-CoA + 20 H+ + 7 Malonyl-CoA  (cytosol)

91. Acetyl-CoA:carbon-dioxide ligase (ADP-forming), EC 6.4.1.2
   Acetyl-CoA + Carboxybiotin-carboxyl-carrier protein -> Malonyl-CoA + Holo-[carboxylase]  (cytosol)
   Genes: 1580_._170_._peg_._1436 and 1580_._170_._peg_._1437

92. biotin-carboxyl-carrier-protein:carbon-dioxide ligase (ADP-forming), EC 6.3.4.14
   ATP + H2CO3 + Holo-[carboxylase] <-> ADP + Phosphate + H+ + Carboxybiotin-carboxyl-carrier protein  (cytosol)
   Genes: 1580_._170_._peg_._1438 and 1580_._170_._peg_._1440

93. Acetyl-CoA:maltose O-acetyltransferase, EC 2.3.1.79
   Acetyl-CoA + Maltose -> CoA + Acetyl-maltose  (cytosol)
   Genes: 1580_._170_._peg_._1640 or 1580_._170_._peg_._50 or 1580_._170_._peg_._546 or 1580_._170_._peg_._552

94. Lysophospholipase L2 (2-acylglycerophosphoethanolamine, n-C18:1), EC 3.1.1.5
   H2O + 2-Acyl-sn-glycero-3-phosphoethanolamine octadec-11-enoyl <-> H+ + Glycerophosphoethanolamine + octadecenoate  (cytosol)
   Genes: 1580_._170_._peg_._431

95. Lysophospholipase L2 (2-acylglycerophosphoethanolamine, n-C18:0), EC 3.1.1.5
   H2O + 2-Acyl-sn-glycero-3-phosphoethanolamine (n-C18:0) <-> H+ + Glycerophosphoethanolamine + ocdca  (cytosol)
   Genes: 1580_._170_._peg_._431

96. Lysophospholipase L1 (2-acylglycerophosphoethanolamine, n-C14:0) (periplasm), EC 3.1.1.5
   H2O + 1-Acyl-sn-glycero-3-phosphoethanolamine tetradecanoyl <-> H+ + Glycerophosphoethanolamine + Myristic acid  (cytosol)
   Genes: 1580_._170_._peg_._431

97. Lysophospholipase L1 (2-acylglycerophosphoethanolamine, n-C12:0) (periplasm), EC 3.1.1.5
   H2O + 1-Acyl-sn-glycero-3-phosphoethanolamine dodecanoyl <-> H+ + Glycerophosphoethanolamine + ddca  (cytosol)
   Genes: 1580_._170_._peg_._431

98. Lysophospholipase L1 (2-acylglycerophosphoethanolamine, n-C14:1) (periplasm), EC 3.1.1.5
   H2O + 1-Acyl-sn-glycero-3-phosphoethanolamine tetradec-7-enoyl <-> H+ + Glycerophosphoethanolamine + tetradecenoate  (cytosol)
   Genes: 1580_._170_._peg_._431

99. Lysophospholipase L2 (2-acylglycerophosphoethanolamine, n-C16:1), EC 3.1.1.5
   H2O + 2-Acyl-sn-glycero-3-phosphoethanolamine hexadec-9-enoyl <-> H+ + Glycerophosphoethanolamine + hexadecenoate  (cytosol)
   Genes: 1580_._170_._peg_._431

100. Lysophospholipase L1 (2-acylglycerophosphoglycerol, n-C16:1) (periplasm), EC 3.1.1.5
   H2O + 1-Acyl-sn-glycero-3-phosphoglycerol hexadec-9-enoyl <-> H+ + Glycerophosphoglycerol + hexadecenoate  (cytosol)
   Genes: 1580_._170_._peg_._431

101. Lysophospholipase L2 (2-acylglycerophosphoglycerol, n-C12:0), EC 3.1.1.5
   H2O + 2-Acyl-sn-glycero-3-phosphoglycerol dodecanoyl <-> H+ + ddca + Glycerophosphoglycerol  (cytosol)
   Genes: 1580_._170_._peg_._431

102. Lysophospholipase L1 (2-acylglycerophosphoglycerol, n-C12:0) (periplasm), EC 3.1.1.5
   H2O + 1-Acyl-sn-glycero-3-phosphoglycerol dodecanoyl <-> H+ + ddca + Glycerophosphoglycerol  (cytosol)
   Genes: 1580_._170_._peg_._431

103. Lysophospholipase L1 (2-acylglycerophosphoglycerol, n-C18:0) (periplasm), EC 3.1.1.5
   H2O + 1-Acyl-sn-glycero-3-phosphoglycerol octadecanoyl <-> H+ + ocdca + Glycerophosphoglycerol  (cytosol)
   Genes: 1580_._170_._peg_._431

104. Lysophospholipase L2 (2-acylglycerophosphoglycerol, n-C18:0), EC 3.1.1.5
   H2O + 2-Acyl-sn-glycero-3-phosphoglycerol octadecanoyl <-> H+ + ocdca + Glycerophosphoglycerol  (cytosol)
   Genes: 1580_._170_._peg_._431

105. Phospholipase A1 (phosphatidylethanolamine, n-C18:0) (periplasm), EC 3.1.1.32
   H+ + ocdca + 2-Acyl-sn-glycero-3-phosphoethanolamine (n-C18:0) -> H2O + phosphatidylethanolamine dioctadecanoyl  (cytosol)

106. Phospholipase A1 (phosphatidylglycerol, n-C18:0) (periplasm), EC 3.1.1.32
   H+ + ocdca + 2-Acyl-sn-glycero-3-phosphoglycerol octadecanoyl -> H2O + Phosphatidylglycerol dioctadecanoyl  (cytosol)